Fatty acid synthesis in Escherichia coli DEC7C
Subsystem of AGORA2 Escherichia coli DEC7C, a genome-scale metabolic model of Escherichia coli DEC7C, version 2.01. It holds 132 reactions and 14 genes.

1. 10-methyl-trans-undec-2-enoyl-ACPNAD+ oxidoreductase (A-specific) (EAR10M11x), EC 1.3.1.9
   10-methyl-trans-undec-2-enoyl-ACP + H+ + NADH → 10-methyl-undecanoyl-ACP + NAD+  (cytosol)
   Genes: ECDEC7C_RS17205

2. 10-methyl-undecanoyl-ACPmalonyl-[acyl-carrier-protein] C-acyltransferase (decarboxylating) (3OAS10M11), EC 2.3.1.41
   10-methyl-undecanoyl-ACP + H+ + Malonyl-[acyl-carrier protein] → 12-methyl-3-oxo-tridecanoyl-ACP + acyl carrier protein + CO2  (cytosol)
   Genes: ECDEC7C_RS18265 and ECDEC7C_RS18285

3. 12-methyl-3-oxo-tridecanoyl-ACPNADP+ oxidoreductase (3OAR12M13), EC 1.1.1.100
   12-methyl-3-oxo-tridecanoyl-ACP + H+ + NADPH ⇌ 12-methyl-3-hydroxy-tridecanoyl-ACP + NADP+  (cytosol)
   Genes: ECDEC7C_RS18275

4. Fatty-acyl-ACP synthase (n-C14:0ACP), reversed (FAS140ACPrev)
   acyl carrier protein + CO2 + H2O + Myristoyl-ACP (n-C14:0ACP) + 2 NADP+ → Dodecanoyl-ACP (n-C12:0ACP) + 3 H+ + Malonyl-[acyl-carrier protein] + 2 NADPH  (cytosol)

5. 3-oxoacyl-[acyl-carrier-protein] synthase (n-C14:0) (3OAS140), EC 2.3.1.41
   Dodecanoyl-ACP (n-C12:0ACP) + H+ + Malonyl-[acyl-carrier protein] → 3-Oxotetradecanoyl-[acyl-carrier protein] + acyl carrier protein + CO2  (cytosol)
   Genes: (ECDEC7C_RS18265 and ECDEC7C_RS18285) or ECDEC7C_RS11545

6. 3-oxoacyl-[acyl-carrier-protein] reductase (n-C14:0) (3OAR140), EC 1.1.1.100
   3-Oxotetradecanoyl-[acyl-carrier protein] + H+ + NADPH ⇌ (R)-3-Hydroxytetradecanoyl-[acyl-carrier protein] + NADP+  (cytosol)
   Genes: ECDEC7C_RS18275

7. 3-hydroxyacyl-[acyl-carrier-protein] dehydratase (n-C14:0) (3HAD140), EC 4.2.1.59
   (R)-3-Hydroxytetradecanoyl-[acyl-carrier protein] → H2O + trans-Tetradec-2-enoyl-[acyl-carrier protein]  (cytosol)

8. enoyl-[acyl-carrier-protein] reductase (NADH) (n-C14:0) (EAR140x), EC 1.3.1.9
   H+ + NADH + trans-Tetradec-2-enoyl-[acyl-carrier protein] → Myristoyl-ACP (n-C14:0ACP) + NAD+  (cytosol)
   Genes: ECDEC7C_RS17205

9. 3-oxoacyl-[acyl-carrier-protein] synthase (n-C16:0) (3OAS160), EC 2.3.1.41
   H+ + Malonyl-[acyl-carrier protein] + Myristoyl-ACP (n-C14:0ACP) → 3-Oxohexadecanoyl-[acyl-carrier protein] + acyl carrier protein + CO2  (cytosol)
   Genes: (ECDEC7C_RS18265 and ECDEC7C_RS18285) or ECDEC7C_RS11545

10. 3-oxoacyl-[acyl-carrier-protein] reductase (n-C16:0) (3OAR160), EC 1.1.1.100
   3-Oxohexadecanoyl-[acyl-carrier protein] + H+ + NADPH ⇌ R-3-hydroxypalmitoyl-[acyl-carrier protein] + NADP+  (cytosol)
   Genes: ECDEC7C_RS18275

11. 3-hydroxyacyl-[acyl-carrier-protein] dehydratase (n-C16:0) (3HAD160), EC 4.2.1.59
   R-3-hydroxypalmitoyl-[acyl-carrier protein] → H2O + trans-Hexadec-2-enoyl-[acyl-carrier protein]  (cytosol)

12. enoyl-[acyl-carrier-protein] reductase (NADH) (n-C16:0) (EAR160x), EC 1.3.1.9
   H+ + NADH + trans-Hexadec-2-enoyl-[acyl-carrier protein] → NAD+ + Palmitoyl-ACP (n-C16:0ACP)  (cytosol)
   Genes: ECDEC7C_RS17205

13. 3-oxoacyl-[acyl-carrier-protein] synthase (n-C18:0) (3OAS180), EC 2.3.1.41
   H+ + Malonyl-[acyl-carrier protein] + Palmitoyl-ACP (n-C16:0ACP) → 3-Oxooctadecanoyl-[acyl-carrier protein] + acyl carrier protein + CO2  (cytosol)
   Genes: ECDEC7C_RS18265 and ECDEC7C_RS18285

14. 3-oxoacyl-[acyl-carrier-protein] reductase (n-C18:0) (3OAR180), EC 1.1.1.100
   3-Oxooctadecanoyl-[acyl-carrier protein] + H+ + NADPH ⇌ (R)-3-Hydroxyoctadecanoyl-[acyl-carrier protein] + NADP+  (cytosol)
   Genes: ECDEC7C_RS18275

15. 3-hydroxyacyl-[acyl-carrier-protein] dehydratase (n-C18:0) (3HAD180), EC 4.2.1.59
   (R)-3-Hydroxyoctadecanoyl-[acyl-carrier protein] → H2O + trans-octadec-2-enoyl-[acyl-carrier protein]  (cytosol)

16. enoyl-[acyl-carrier-protein] reductase (NADH) (n-C18:0) (EAR180x), EC 1.3.1.9
   H+ + NADH + trans-octadec-2-enoyl-[acyl-carrier protein] → NAD+ + Octadecanoyl-ACP (n-C18:0ACP)  (cytosol)
   Genes: ECDEC7C_RS17205

17. 3-oxoacyl-[acyl-carrier-protein] synthase (n-C10:0) (3OAS100), EC 2.3.1.41
   H+ + Malonyl-[acyl-carrier protein] + Octanoyl-ACP (n-C8:0ACP) → 3-Oxodecanoyl-[acyl-carrier protein] + acyl carrier protein + CO2  (cytosol)
   Genes: (ECDEC7C_RS18285 and ECDEC7C_RS18265) or ECDEC7C_RS11545

18. 3-oxoacyl-[acyl-carrier-protein] reductase (n-C10:0) (3OAR100), EC 1.1.1.100
   3-Oxodecanoyl-[acyl-carrier protein] + H+ + NADPH ⇌ (R)-3-Hydroxydecanoyl-[acyl-carrier protein] + NADP+  (cytosol)
   Genes: ECDEC7C_RS18275

19. 3-hydroxyacyl-[acyl-carrier-protein] dehydratase (n-C10:0) (3HAD100), EC 4.2.1.59
   (R)-3-Hydroxydecanoyl-[acyl-carrier protein] → H2O + trans-Dec-2-enoyl-[acyl-carrier protein]  (cytosol)

20. enoyl-[acyl-carrier-protein] reductase (NADH) (n-C10:0) (EAR100x), EC 1.3.1.9
   H+ + NADH + trans-Dec-2-enoyl-[acyl-carrier protein] → Decanoyl-ACP (n-C10:0ACP) + NAD+  (cytosol)
   Genes: ECDEC7C_RS17205

21. 3-oxoacyl-[acyl-carrier-protein] synthase (n-C12:0) (3OAS120), EC 2.3.1.41
   Decanoyl-ACP (n-C10:0ACP) + H+ + Malonyl-[acyl-carrier protein] → 3-Oxododecanoyl-[acyl-carrier protein] + acyl carrier protein + CO2  (cytosol)
   Genes: (ECDEC7C_RS18265 and ECDEC7C_RS18285) or ECDEC7C_RS11545

22. 3-oxoacyl-[acyl-carrier-protein] reductase (n-C12:0) (3OAR120), EC 1.1.1.100
   3-Oxododecanoyl-[acyl-carrier protein] + H+ + NADPH ⇌ (R)-3-Hydroxydodecanoyl-[acyl-carrier protein] + NADP+  (cytosol)
   Genes: ECDEC7C_RS18275

23. 3-hydroxyacyl-[acyl-carrier-protein] dehydratase (n-C12:0) (3HAD120), EC 4.2.1.59
   (R)-3-Hydroxydodecanoyl-[acyl-carrier protein] → H2O + trans-Dodec-2-enoyl-[acyl-carrier protein]  (cytosol)

24. enoyl-[acyl-carrier-protein] reductase (NADH) (n-C12:0) (EAR120x), EC 1.3.1.9
   H+ + NADH + trans-Dodec-2-enoyl-[acyl-carrier protein] → Dodecanoyl-ACP (n-C12:0ACP) + NAD+  (cytosol)
   Genes: ECDEC7C_RS17205

25. 10-methyl-dodecanoyl-ACPmalonyl-[acyl-carrier-protein] C-acyltransferase (decarboxylating) (3OAS10M12), EC 2.3.1.41
   10-methyl-dodecanoyl-ACP + H+ + Malonyl-[acyl-carrier protein] → 12-methyl-3-oxo-tetra-decanoyl-ACP + acyl carrier protein + CO2  (cytosol)
   Genes: ECDEC7C_RS18265 and ECDEC7C_RS18285

26. 12-methyl-3-oxo-tetra-decanoyl-ACPNADP+ oxidoreductase (3OAR12M14), EC 1.1.1.100
   12-methyl-3-oxo-tetra-decanoyl-ACP + H+ + NADPH ⇌ 12-methyl-3-hydroxy-tetra-decanoyl-ACP + NADP+  (cytosol)
   Genes: ECDEC7C_RS18275

27. 12-methyl-3-hydroxy-tetra-decanoyl-ACP hydro-lyase (3HAD12M14), EC 4.2.1.59
   12-methyl-3-hydroxy-tetra-decanoyl-ACP → 12-methyl-trans-tetra-dec-2-enoyl-ACP + H2O  (cytosol)

28. 12-methyl-trans-tetra-dec-2-enoyl-ACPNAD+ oxidoreductase (A-specific) (EAR12M14x), EC 1.3.1.9
   12-methyl-trans-tetra-dec-2-enoyl-ACP + H+ + NADH → 12-methyl-tetra-decanoyl-ACP + NAD+  (cytosol)
   Genes: ECDEC7C_RS17205

29. 12-methyl-tetra-decanoyl-ACPmalonyl-[acyl-carrier-protein] C-acyltransferase (decarboxylating) (3OAS12M14), EC 2.3.1.41
   12-methyl-tetra-decanoyl-ACP + H+ + Malonyl-[acyl-carrier protein] → 14-methyl-3-oxo-hexa-decanoyl-ACP + acyl carrier protein + CO2  (cytosol)
   Genes: ECDEC7C_RS18265 and ECDEC7C_RS18285

30. 14-methyl-3-oxo-hexa-decanoyl-ACPNADP+ oxidoreductase (3OAR14M16), EC 1.1.1.100
   14-methyl-3-oxo-hexa-decanoyl-ACP + H+ + NADPH ⇌ 14-methyl-3-hydroxy-hexa-decanoyl-ACP + NADP+  (cytosol)
   Genes: ECDEC7C_RS18275

31. 14-methyl-3-hydroxy-hexa-decanoyl-ACP hydro-lyase (3HAD14M16), EC 4.2.1.59
   14-methyl-3-hydroxy-hexa-decanoyl-ACP → 14-methyl-trans-hexa-dec-2-enoyl-ACP + H2O  (cytosol)

32. 14-methyl-trans-hexa-dec-2-enoyl-ACPNAD+ oxidoreductase (A-specific) (EAR14M16x), EC 1.3.1.9
   14-methyl-trans-hexa-dec-2-enoyl-ACP + H+ + NADH → 14-methyl-hexa-decanoyl-ACP + NAD+  (cytosol)
   Genes: ECDEC7C_RS17205

33. 11-methyl-dodecanoyl-ACPmalonyl-[acyl-carrier-protein] C-acyltransferase (decarboxylating) (3OAS11M12), EC 2.3.1.41
   11-methyl-dodecanoyl-ACP + H+ + Malonyl-[acyl-carrier protein] → 13-methyl-3-oxo-tetra-decanoyl-ACP + acyl carrier protein + CO2  (cytosol)
   Genes: ECDEC7C_RS18265 and ECDEC7C_RS18285

34. 13-methyl-3-oxo-tetra-decanoyl-ACPNADP+ oxidoreductase (3OAR13M14), EC 1.1.1.100
   13-methyl-3-oxo-tetra-decanoyl-ACP + H+ + NADPH ⇌ 13-methyl-3-hydroxy-tetra-decanoyl-ACP + NADP+  (cytosol)
   Genes: ECDEC7C_RS18275

35. 13-methyl-3-hydroxy-tetra-decanoyl-ACP hydro-lyase (3HAD13M14), EC 4.2.1.59
   13-methyl-3-hydroxy-tetra-decanoyl-ACP → 13-methyl-trans-tetra-dec-2-enoyl-ACP + H2O  (cytosol)

36. 13-methyl-trans-tetra-dec-2-enoyl-ACPNAD+ oxidoreductase (A-specific) (EAR13M14x), EC 1.3.1.9
   13-methyl-trans-tetra-dec-2-enoyl-ACP + H+ + NADH → 13-methyl-tetra-decanoyl-ACP + NAD+  (cytosol)
   Genes: ECDEC7C_RS17205

37. 13-methyl-tetra-decanoyl-ACPmalonyl-[acyl-carrier-protein] C-acyltransferase (decarboxylating) (3OAS13M14), EC 2.3.1.41
   13-methyl-tetra-decanoyl-ACP + H+ + Malonyl-[acyl-carrier protein] → 15-methyl-3-oxo-hexa-decanoyl-ACP + acyl carrier protein + CO2  (cytosol)
   Genes: ECDEC7C_RS18285 and ECDEC7C_RS18265

38. 15-methyl-3-oxo-hexa-decanoyl-ACPNADP+ oxidoreductase (3OAR15M16), EC 1.1.1.100
   15-methyl-3-oxo-hexa-decanoyl-ACP + H+ + NADPH ⇌ 15-methyl-3-hydroxy-hexa-decanoyl-ACP + NADP+  (cytosol)
   Genes: ECDEC7C_RS18275

39. 15-methyl-3-hydroxy-hexa-decanoyl-ACP hydro-lyase (3HAD15M16), EC 4.2.1.59
   15-methyl-3-hydroxy-hexa-decanoyl-ACP → 15-methyl-trans-hexa-dec-2-enoyl-ACP + H2O  (cytosol)

40. 15-methyl-trans-hexa-dec-2-enoyl-ACPNAD+ oxidoreductase (A-specific) (EAR15M16x), EC 1.3.1.9
   15-methyl-trans-hexa-dec-2-enoyl-ACP + H+ + NADH → 15-methyl-hexa-decanoyl-ACP + NAD+  (cytosol)
   Genes: ECDEC7C_RS17205

41. 12-methyl-tridecanoyl-ACPmalonyl-[acyl-carrier-protein] C-acyltransferase (decarboxylating) (3OAS12M13), EC 2.3.1.41
   12-methyl-tridecanoyl-ACP + H+ + Malonyl-[acyl-carrier protein] → 14-methyl-3-oxo-pentadecanoyl-ACP + acyl carrier protein + CO2  (cytosol)
   Genes: ECDEC7C_RS18265 and ECDEC7C_RS18285

42. 14-methyl-3-oxo-pentadecanoyl-ACPNADP+ oxidoreductase (3OAR14M15), EC 1.1.1.100
   14-methyl-3-oxo-pentadecanoyl-ACP + H+ + NADPH ⇌ 14-methyl-3-hydroxy-pentadecanoyl-ACP + NADP+  (cytosol)
   Genes: ECDEC7C_RS18275

43. 2-methylpropionyl-ACPmalonyl-[acyl-carrier-protein] C-acyltransferase (decarboxylating) (3OAS2M3), EC 2.3.1.41
   2-methylpropionyl-ACP,isobutyryl-ACP + H+ + Malonyl-[acyl-carrier protein] → 4-methyl-3-oxo-pentanoyl-ACP + acyl carrier protein + CO2  (cytosol)
   Genes: ECDEC7C_RS18265 and ECDEC7C_RS18285

44. 4-methyl-3-oxo-pentanoyl-ACPNADP+ oxidoreductase (3OAR4M5), EC 1.1.1.100
   4-methyl-3-oxo-pentanoyl-ACP + H+ + NADPH ⇌ 4-methyl-3-hydroxy-pentanoyl-ACP + NADP+  (cytosol)
   Genes: ECDEC7C_RS18275

45. 3-methylbutanoyl-ACPmalonyl-[acyl-carrier-protein] C-acyltransferase (decarboxylating) (3OAS3M4), EC 2.3.1.41
   3-methylbutanoyl-ACP,isovaleryl-ACP + H+ + Malonyl-[acyl-carrier protein] → 5-methyl-3-oxo-hexanoyl-ACP + acyl carrier protein + CO2  (cytosol)
   Genes: ECDEC7C_RS18265 and ECDEC7C_RS18285

46. 5-methyl-3-oxo-hexanoyl-ACPNADP+ oxidoreductase (3OAR5M6), EC 1.1.1.100
   5-methyl-3-oxo-hexanoyl-ACP + H+ + NADPH ⇌ 5-methyl-3-hydroxy-hexanoyl-ACP + NADP+  (cytosol)
   Genes: ECDEC7C_RS18275

47. 5-methyl-3-hydroxy-hexanoyl-ACP hydro-lyase (3HAD5M6), EC 4.2.1.59
   5-methyl-3-hydroxy-hexanoyl-ACP → 5-methyl-trans-hex-2-enoyl-ACP + H2O  (cytosol)

48. 5-methyl-trans-hex-2-enoyl-ACPNAD+ oxidoreductase (A-specific) (EAR5M6x), EC 1.3.1.9
   5-methyl-trans-hex-2-enoyl-ACP + H+ + NADH → 5-methyl-hexanoyl-ACP + NAD+  (cytosol)
   Genes: ECDEC7C_RS17205

49. 5-methyl-hexanoyl-ACPmalonyl-[acyl-carrier-protein] C-acyltransferase (decarboxylating) (3OAS5M6), EC 2.3.1.41
   5-methyl-hexanoyl-ACP + H+ + Malonyl-[acyl-carrier protein] → 7-methyl-3-oxo-octanoyl-ACP + acyl carrier protein + CO2  (cytosol)
   Genes: ECDEC7C_RS18265 and ECDEC7C_RS18285

50. 7-methyl-3-oxo-octanoyl-ACPNADP+ oxidoreductase (3OAR7M8), EC 1.1.1.100
   7-methyl-3-oxo-octanoyl-ACP + H+ + NADPH ⇌ 7-methyl-3-hydroxy-octanoyl-ACP + NADP+  (cytosol)
   Genes: ECDEC7C_RS18275

51. 7-methyl-3-hydroxy-octanoyl-ACP hydro-lyase (3HAD7M8), EC 4.2.1.59
   7-methyl-3-hydroxy-octanoyl-ACP → 7-methyl-trans-oct-2-enoyl-ACP + H2O  (cytosol)

52. 7-methyl-trans-oct-2-enoyl-ACPNAD+ oxidoreductase (A-specific) (EAR7M8x), EC 1.3.1.9
   7-methyl-trans-oct-2-enoyl-ACP + H+ + NADH → 7-methyl-octanoyl-ACP + NAD+  (cytosol)
   Genes: ECDEC7C_RS17205

53. 7-methyl-octanoyl-ACPmalonyl-[acyl-carrier-protein] C-acyltransferase (decarboxylating) (3OAS7M8), EC 2.3.1.41
   7-methyl-octanoyl-ACP + H+ + Malonyl-[acyl-carrier protein] → 9-methyl-3-oxo-decanoyl-ACP + acyl carrier protein + CO2  (cytosol)
   Genes: ECDEC7C_RS18285 and ECDEC7C_RS18265

54. 9-methyl-3-oxo-decanoyl-ACPNADP+ oxidoreductase (3OAR9M10), EC 1.1.1.100
   9-methyl-3-oxo-decanoyl-ACP + H+ + NADPH ⇌ 9-methyl-3-hydroxy-decanoyl-ACP + NADP+  (cytosol)
   Genes: ECDEC7C_RS18275

55. 9-methyl-3-hydroxy-decanoyl-ACP hydro-lyase (3HAD9M10), EC 4.2.1.59
   9-methyl-3-hydroxy-decanoyl-ACP → 9-methyl-trans-dec-2-enoyl-ACP + H2O  (cytosol)

56. 9-methyl-trans-dec-2-enoyl-ACPNAD+ oxidoreductase (A-specific) (EAR9M10x), EC 1.3.1.9
   9-methyl-trans-dec-2-enoyl-ACP + H+ + NADH → 9-methyl-decanoyl-ACP + NAD+  (cytosol)
   Genes: ECDEC7C_RS17205

57. 9-methyl-decanoyl-ACPmalonyl-[acyl-carrier-protein] C-acyltransferase (decarboxylating) (3OAS9M10), EC 2.3.1.41
   9-methyl-decanoyl-ACP + H+ + Malonyl-[acyl-carrier protein] → 11-methyl-3-oxo-dodecanoyl-ACP + acyl carrier protein + CO2  (cytosol)
   Genes: ECDEC7C_RS18265 and ECDEC7C_RS18285

58. 11-methyl-3-oxo-dodecanoyl-ACPNADP+ oxidoreductase (3OAR11M12), EC 1.1.1.100
   11-methyl-3-oxo-dodecanoyl-ACP + H+ + NADPH ⇌ 11-methyl-3-hydroxy-dodecanoyl-ACP + NADP+  (cytosol)
   Genes: ECDEC7C_RS18275

59. 11-methyl-3-hydroxy-dodecanoyl-ACP hydro-lyase (3HAD11M12), EC 4.2.1.59
   11-methyl-3-hydroxy-dodecanoyl-ACP → 11-methyl-trans-dodec-2-enoyl-ACP + H2O  (cytosol)

60. 11-methyl-trans-dodec-2-enoyl-ACPNAD+ oxidoreductase (A-specific) (EAR11M12x), EC 1.3.1.9
   11-methyl-trans-dodec-2-enoyl-ACP + H+ + NADH → 11-methyl-dodecanoyl-ACP + NAD+  (cytosol)
   Genes: ECDEC7C_RS17205

61. 4-methyl-3-oxo-hexanoyl-ACPmalonyl-[acyl-carrier-protein] C-acyltransferase (decarboxylating) (3OAS4M3O6), EC 2.3.1.41
   2-methylbutanoyl-ACP,2-methylbutyryl-ACP + H+ + Malonyl-[acyl-carrier protein] → 4-methyl-3-oxo-hexanoyl-ACP + acyl carrier protein + CO2  (cytosol)
   Genes: ECDEC7C_RS18265 and ECDEC7C_RS18285

62. 4-methyl-3-oxo-hexanoyl-ACPNADP+ oxidoreductase (3OAR4M6), EC 1.1.1.100
   4-methyl-3-oxo-hexanoyl-ACP + H+ + NADPH ⇌ 4-methyl-3-hydroxy-hexanoyl-ACP + NADP+  (cytosol)
   Genes: ECDEC7C_RS18275

63. 4-methyl-3-hydroxy-hexanoyl-ACP hydro-lyase (3HAD4M6), EC 4.2.1.59
   4-methyl-3-hydroxy-hexanoyl-ACP → 4-methyl-trans-hex-2-enoyl-ACP + H2O  (cytosol)

64. 4-methyl-trans-hex-2-enoyl-ACPNAD+ oxidoreductase (A-specific) (EAR4M6x), EC 1.3.1.9
   4-methyl-trans-hex-2-enoyl-ACP + H+ + NADH → 4-methyl-hexanoyl-ACP + NAD+  (cytosol)
   Genes: ECDEC7C_RS17205

65. 4-methyl-hexanoyl-ACPmalonyl-[acyl-carrier-protein] C-acyltransferase (decarboxylating) (3OAS4M6), EC 2.3.1.41
   4-methyl-hexanoyl-ACP + H+ + Malonyl-[acyl-carrier protein] → 6-methyl-3-oxo-octanoyl-ACP + acyl carrier protein + CO2  (cytosol)
   Genes: ECDEC7C_RS18265 and ECDEC7C_RS18285

66. 6-methyl-3-oxo-octanoyl-ACPNADP+ oxidoreductase (3OAR6M8), EC 1.1.1.100
   6-methyl-3-oxo-octanoyl-ACP + H+ + NADPH ⇌ 6-methyl-3-hydroxy-octanoyl-ACP + NADP+  (cytosol)
   Genes: ECDEC7C_RS18275

67. 6-methyl-3-hydroxy-octanoyl-ACP hydro-lyase (3HAD6M8), EC 4.2.1.59
   6-methyl-3-hydroxy-octanoyl-ACP → 6-methyl-trans-oct-2-enoyl-ACP + H2O  (cytosol)

68. 6-methyl-trans-oct-2-enoyl-ACPNAD+ oxidoreductase (A-specific) (EAR6M8x), EC 1.3.1.9
   6-methyl-trans-oct-2-enoyl-ACP + H+ + NADH → 6-methyl-octanoyl-ACP + NAD+  (cytosol)
   Genes: ECDEC7C_RS17205

69. 6-methyl-octanoyl-ACPmalonyl-[acyl-carrier-protein] C-acyltransferase (decarboxylating) (3OAS6M8), EC 2.3.1.41
   6-methyl-octanoyl-ACP + H+ + Malonyl-[acyl-carrier protein] → 8-methyl-3-oxo-decanoyl-ACP + acyl carrier protein + CO2  (cytosol)
   Genes: ECDEC7C_RS18285 and ECDEC7C_RS18265

70. 8-methyl-3-oxo-decanoyl-ACPNADP+ oxidoreductase (3OAR8M10), EC 1.1.1.100
   8-methyl-3-oxo-decanoyl-ACP + H+ + NADPH ⇌ 8-methyl-3-hydroxy-decanoyl-ACP + NADP+  (cytosol)
   Genes: ECDEC7C_RS18275

71. 8-methyl-3-hydroxy-decanoyl-ACP hydro-lyase (3HAD8M10), EC 4.2.1.59
   8-methyl-3-hydroxy-decanoyl-ACP → 8-methyl-trans-dec-2-enoyl-ACP + H2O  (cytosol)

72. 8-methyl-trans-dec-2-enoyl-ACPNAD+ oxidoreductase (A-specific) (EAR8M10x), EC 1.3.1.9
   8-methyl-trans-dec-2-enoyl-ACP + H+ + NADH → 8-methyl-decanoyl-ACP + NAD+  (cytosol)
   Genes: ECDEC7C_RS17205

73. 8-methyl-decanoyl-ACPmalonyl-[acyl-carrier-protein] C-acyltransferase (decarboxylating) (3OAS8M10), EC 2.3.1.41
   8-methyl-decanoyl-ACP + H+ + Malonyl-[acyl-carrier protein] → 10-methyl-3-oxo-dodecanoyl-ACP + acyl carrier protein + CO2  (cytosol)
   Genes: ECDEC7C_RS18265 and ECDEC7C_RS18285

74. 10-methyl-3-oxo-dodecanoyl-ACPNADP+ oxidoreductase (3OAR10M12), EC 1.1.1.100
   10-methyl-3-oxo-dodecanoyl-ACP + H+ + NADPH ⇌ 10-methyl-3-hydroxy-dodecanoyl-ACP + NADP+  (cytosol)
   Genes: ECDEC7C_RS18275

75. 10-methyl-3-hydroxy-dodecanoyl-ACP hydro-lyase (3HAD10M12), EC 4.2.1.59
   10-methyl-3-hydroxy-dodecanoyl-ACP → 10-methyl-trans-dodec-2-enoyl-ACP + H2O  (cytosol)

76. 10-methyl-trans-dodec-2-enoyl-ACPNAD+ oxidoreductase (A-specific) (EAR10M12x), EC 1.3.1.9
   10-methyl-trans-dodec-2-enoyl-ACP + H+ + NADH → 10-methyl-dodecanoyl-ACP + NAD+  (cytosol)
   Genes: ECDEC7C_RS17205

77. 4-methyl-pentanoyl-ACPmalonyl-[acyl-carrier-protein] C-acyltransferase (decarboxylating) (3OAS4M5), EC 2.3.1.41
   4-methyl-pentanoyl-ACP + H+ + Malonyl-[acyl-carrier protein] → 6-methyl-3-oxo-heptanoyl-ACP + acyl carrier protein + CO2  (cytosol)
   Genes: ECDEC7C_RS18285 and ECDEC7C_RS18265

78. 6-methyl-3-oxo-heptanoyl-ACPNADP+ oxidoreductase (3OAR6M7), EC 1.1.1.100
   6-methyl-3-oxo-heptanoyl-ACP + H+ + NADPH ⇌ 6-methyl-3-hydroxy-heptanoyl-ACP + NADP+  (cytosol)
   Genes: ECDEC7C_RS18275

79. 3-oxoacyl-[acyl-carrier-protein] synthase (n-C6:0) (3OAS60), EC 2.3.1.41
   Butyryl-ACP (n-C4:0ACP) + H+ + Malonyl-[acyl-carrier protein] → 3-Oxohexanoyl-[acyl-carrier protein] + acyl carrier protein + CO2  (cytosol)
   Genes: (ECDEC7C_RS18265 and ECDEC7C_RS18285) or ECDEC7C_RS11545

80. 3-oxoacyl-[acyl-carrier-protein] reductase (n-C6:0) (3OAR60), EC 1.1.1.100
   3-Oxohexanoyl-[acyl-carrier protein] + H+ + NADPH ⇌ (R)-3-Hydroxyhexanoyl-[acyl-carrier protein] + NADP+  (cytosol)
   Genes: ECDEC7C_RS18275

81. 3-hydroxyacyl-[acyl-carrier-protein] dehydratase (n-C6:0) (3HAD60), EC 4.2.1.59
   (R)-3-Hydroxyhexanoyl-[acyl-carrier protein] → H2O + trans-Hex-2-enoyl-[acyl-carrier protein]  (cytosol)

82. enoyl-[acyl-carrier-protein] reductase (NADH) (n-C6:0) (EAR60x), EC 1.3.1.9
   H+ + NADH + trans-Hex-2-enoyl-[acyl-carrier protein] → Hexanoyl-ACP (n-C6:0ACP) + NAD+  (cytosol)
   Genes: ECDEC7C_RS17205

83. 3-oxoacyl-[acyl-carrier-protein] synthase (n-C8:0) (3OAS80), EC 2.3.1.41
   H+ + Hexanoyl-ACP (n-C6:0ACP) + Malonyl-[acyl-carrier protein] → 3-Oxooctanoyl-[acyl-carrier protein] + acyl carrier protein + CO2  (cytosol)
   Genes: (ECDEC7C_RS18265 and ECDEC7C_RS18285) or ECDEC7C_RS11545

84. 3-oxoacyl-[acyl-carrier-protein] reductase (n-C8:0) (3OAR80), EC 1.1.1.100
   3-Oxooctanoyl-[acyl-carrier protein] + H+ + NADPH ⇌ (R)-3-Hydroxyoctanoyl-[acyl-carrier protein] + NADP+  (cytosol)
   Genes: ECDEC7C_RS18275

85. 3-hydroxyacyl-[acyl-carrier-protein] dehydratase (n-C8:0) (3HAD80), EC 4.2.1.59
   (R)-3-Hydroxyoctanoyl-[acyl-carrier protein] → H2O + trans-Oct-2-enoyl-[acyl-carrier protein]  (cytosol)

86. enoyl-[acyl-carrier-protein] reductase (NADH) (n-C8:0) (EAR80x), EC 1.3.1.9
   H+ + NADH + trans-Oct-2-enoyl-[acyl-carrier protein] → NAD+ + Octanoyl-ACP (n-C8:0ACP)  (cytosol)
   Genes: ECDEC7C_RS17205

87. 6-methyl-heptanoyl-ACPmalonyl-[acyl-carrier-protein] C-acyltransferase (decarboxylating) (3OAS6M7), EC 2.3.1.41
   6-methyl-heptanoyl-ACP + H+ + Malonyl-[acyl-carrier protein] → 8-methyl-3-oxo-nonanoyl-ACP + acyl carrier protein + CO2  (cytosol)
   Genes: ECDEC7C_RS18265 and ECDEC7C_RS18285

88. 8-methyl-3-oxo-nonanoyl-ACPNADP+ oxidoreductase (3OAR8M9), EC 1.1.1.100
   8-methyl-3-oxo-nonanoyl-ACP + H+ + NADPH ⇌ 8-methyl-3-hydroxy-nonanoyl-ACP + NADP+  (cytosol)
   Genes: ECDEC7C_RS18275

89. 8-methyl-nonanoyl-ACPmalonyl-[acyl-carrier-protein] C-acyltransferase (decarboxylating) (3OAS8M9), EC 2.3.1.41
   8-methyl-nonanoyl-ACP + H+ + Malonyl-[acyl-carrier protein] → 10-methyl-3-oxo-undecanoyl-ACP + acyl carrier protein + CO2  (cytosol)
   Genes: ECDEC7C_RS18285 and ECDEC7C_RS18265

90. 10-methyl-3-oxo-undecanoyl-ACPNADP+ oxidoreductase (3OAR10M11), EC 1.1.1.100
   10-methyl-3-oxo-undecanoyl-ACP + H+ + NADPH ⇌ 10-methyl-3-hydroxy-undecanoyl-ACP + NADP+  (cytosol)
   Genes: ECDEC7C_RS18275

91. beta-ketoacyl-ACP synthase (KAS14), EC 2.3.1.41
   Acetyl-ACP + H+ + Malonyl-[acyl-carrier protein] → acyl carrier protein + Acetoacetyl-ACP + CO2  (cytosol)
   Genes: (ECDEC7C_RS18265 and ECDEC7C_RS18285) or ECDEC7C_RS11545

92. 3-oxoacyl-[acyl-carrier-protein] reductase (n-C4:0) (3OAR40), EC 1.1.1.100
   Acetoacetyl-ACP + H+ + NADPH ⇌ (3R)-3-Hydroxyacyl-[acyl-carrier protein] + NADP+  (cytosol)
   Genes: ECDEC7C_RS18275

93. 3-hydroxyacyl-[acyl-carrier-protein] dehydratase (n-C4:0) (3HAD40), EC 4.2.1.59
   (3R)-3-Hydroxyacyl-[acyl-carrier protein] → But-2-enoyl-[acyl-carrier protein] + H2O  (cytosol)

94. enoyl-[acyl-carrier-protein] reductase (NADH) (n-C4:0) (EAR40x), EC 1.3.1.9
   But-2-enoyl-[acyl-carrier protein] + H+ + NADH → Butyryl-ACP (n-C4:0ACP) + NAD+  (cytosol)
   Genes: ECDEC7C_RS17205

95. 12-methyl-trans-tridec-2-enoyl-ACPNAD+ oxidoreductase (A-specific) (EAR12M13x), EC 1.3.1.9
   12-methyl-trans-tridec-2-enoyl-ACP + H+ + NADH → 12-methyl-tridecanoyl-ACP + NAD+  (cytosol)
   Genes: ECDEC7C_RS17205

96. 14-methyl-trans-pentadec-2-enoyl-ACPNAD+ oxidoreductase (A-specific) (EAR14M15x), EC 1.3.1.9
   14-methyl-trans-pentadec-2-enoyl-ACP + H+ + NADH → 14-methyl-pentadecanoyl-ACP + NAD+  (cytosol)
   Genes: ECDEC7C_RS17205

97. 4-methyl-trans-pent-2-enoyl-ACPNAD+ oxidoreductase (A-specific) (EAR4M5x), EC 1.3.1.9
   4-methyl-trans-pent-2-enoyl-ACP + H+ + NADH → 4-methyl-pentanoyl-ACP + NAD+  (cytosol)
   Genes: ECDEC7C_RS17205

98. 6-methyl-trans-hept-2-enoyl-ACPNAD+ oxidoreductase (A-specific) (EAR6M7x), EC 1.3.1.9
   6-methyl-trans-hept-2-enoyl-ACP + H+ + NADH → 6-methyl-heptanoyl-ACP + NAD+  (cytosol)
   Genes: ECDEC7C_RS17205

99. 8-methyl-trans-non-2-enoyl-ACPNAD+ oxidoreductase (A-specific) (EAR8M9x), EC 1.3.1.9
   8-methyl-trans-non-2-enoyl-ACP + H+ + NADH → 8-methyl-nonanoyl-ACP + NAD+  (cytosol)
   Genes: ECDEC7C_RS17205

100. 3-hydroxyacyl-CoA dehydratase (3-hydroxyisobutyryl-CoA) (ECOAH12), EC 4.2.1.17
   2-Methylprop-2-enoyl-CoA + H2O → (S)-3-Hydroxyisobutyryl-CoA  (cytosol)
   Genes: ECDEC7C_RS03595 or ECDEC7C_RS11465

101. 2-Methylprop-2-enoyl-CoA (2-Methylbut-2-enoyl-CoA) (ECOAH9), EC 4.2.1.17
   2-methylcrotonoyl-CoA(4-) + H2O ⇌ (2S,3S)-3-hydroxy-2-methylbutanoyl-CoA(4-)  (cytosol)
   Genes: ECDEC7C_RS03595 or ECDEC7C_RS11465

102. 3-hydroxyacyl-CoA dehydrogenase (2-Methylacetoacetyl-CoA) (HACD9), EC 1.1.1.35
   (2S,3S)-3-hydroxy-2-methylbutanoyl-CoA(4-) + NAD+ ⇌ 2-methylacetoacetyl-CoA(4-) + H+ + NADH  (cytosol)
   Genes: ((ECDEC7C_RS03595 or ECDEC7C_RS11465) and unknown gene) or (ECDEC7C_RS03595 or ECDEC7C_RS11465)

103. Fatty-Acid- Coenzyme A Ligase (Tetradecanoate) (FACOAL140i), EC 6.2.1.3
   ATP + CoA + tetradecanoate (n-C14:0) → AMP + Diphosphate + Tetradecanoyl-CoA (n-C14:0CoA)  (cytosol)
   Genes: ECDEC7C_RS14375 or WP_001295492.1 or ECDEC7C_RS08250

104. C160 Fatty Acid Activation (FACOAL160i), EC 6.2.1.3
   ATP + CoA + Hexadecanoate (n-C16:0) → AMP + Palmitoyl-CoA (n-C16:0CoA) + Diphosphate  (cytosol)
   Genes: ECDEC7C_RS08250 or WP_001295492.1 or ECDEC7C_RS14375

105. Fatty-Acid- Coenzyme A Ligase (Hexadecenoate) (FACOAL161)
   ATP + CoA + Hexadecenoate (n-C16:1) ⇌ AMP + Hexadecenoyl-CoA (n-C16:1CoA) + Diphosphate  (cytosol)
   Genes: WP_001295492.1 or ECDEC7C_RS14375 or ECDEC7C_RS08250

106. C180 Fatty Acid Activation (FACOAL180i), EC 6.2.1.3
   ATP + CoA + octadecanoate (n-C18:0) → AMP + Diphosphate + Stearoyl-CoA (n-C18:0CoA)  (cytosol)
   Genes: ECDEC7C_RS08250 or WP_001295492.1 or ECDEC7C_RS14375

107. C181 Fatty Acid Activation (FACOAL181i), EC 6.2.1.3
   ATP + CoA + octadecenoate (n-C18:1) → AMP + Octadecenoyl-CoA (n-C18:1CoA) + Diphosphate  (cytosol)
   Genes: ECDEC7C_RS14375 or WP_001295492.1 or ECDEC7C_RS08250

108. fatty-acid--CoA ligase (ANTEISO15) (FACOALAI15), EC 6.2.1.3
   ATP + CoA + Fatty acid (Anteiso-C15:0) ⇌ fa4coa,Anteiso-C15:0 CoA Anteisopentadecanoyl-CoA + AMP + Diphosphate  (cytosol)
   Genes: ECDEC7C_RS08250 or ECDEC7C_RS14375 or WP_001295492.1

109. fatty-acid--CoA ligase (ANTEISO17) (FACOALAI17), EC 6.2.1.3
   ATP + CoA + Fatty acid (Anteiso-C17:0) ⇌ fa12coa,Anteiso-C17:0 CoA Anteisoheptadecanoyl-CoA + AMP + Diphosphate  (cytosol)
   Genes: ECDEC7C_RS08250 or ECDEC7C_RS14375 or WP_001295492.1

110. fatty-acid--CoA ligase (ISO14) (FACOALI14), EC 6.2.1.3
   ATP + CoA + Fatty acid (Iso-C14:0) ⇌ AMP + fa1coa,Iso-C14:0 CoA Isotetradecanoyl-CoA + Diphosphate  (cytosol)
   Genes: ECDEC7C_RS14375 or WP_001295492.1 or ECDEC7C_RS08250

111. fatty-acid--CoA ligase (ISO15) (FACOALI15), EC 6.2.1.3
   ATP + CoA + Fatty acid (Iso-C15:0) ⇌ AMP + fa3coa,Iso-C15:0 CoA Isopentadecanoyl-CoA + Diphosphate  (cytosol)
   Genes: ECDEC7C_RS08250 or ECDEC7C_RS14375 or WP_001295492.1

112. fatty-acid--CoA ligase (ISO16) (FACOALI16), EC 6.2.1.3
   ATP + CoA + Fatty acid (iso-C16:0) ⇌ AMP + fa6coa,Iso-C16:0 CoA Isohexadecanoyl-CoA + Diphosphate  (cytosol)
   Genes: ECDEC7C_RS08250 or ECDEC7C_RS14375 or WP_001295492.1

113. fatty-acid--CoA ligase (ISO17) (FACOALI17), EC 6.2.1.3
   ATP + CoA + Fatty acid (Iso-C17:0) ⇌ AMP + fa11coa, Iso-C17:0 CoA Isoheptadecanoyl-CoA + Diphosphate  (cytosol)
   Genes: ECDEC7C_RS08250 or WP_001295492.1 or ECDEC7C_RS14375

114. 3-hydroxyacyl-CoA dehydrogenase (acetoacetyl-CoA) (HACD1), EC 1.1.1.35
   Acetoacetyl-CoA + H+ + NADH ⇌ (S)-3-hydroxybutanoyl-CoA(4-) + NAD+  (cytosol)
   Genes: (unknown gene and (ECDEC7C_RS03595 or ECDEC7C_RS11465)) or (ECDEC7C_RS03595 or ECDEC7C_RS11465)

115. 3-hydroxyacyl-CoA dehydratase (3-hydroxybutanoyl-CoA) (ECOAH1), EC 4.2.1.17
   (S)-3-hydroxybutanoyl-CoA(4-) ⇌ crotonoyl-CoA(4-) + H2O  (cytosol)
   Genes: ECDEC7C_RS03595 or ECDEC7C_RS11465

116. 3-hydroxyacyl-CoA dehydrogenase (3-oxohexanoyl-CoA) (HACD2), EC 1.1.1.35
   3-Oxohexanoyl-CoA + H+ + NADH ⇌ (S)-3-Hydroxyhexanoyl-CoA + NAD+  (cytosol)
   Genes: (unknown gene and (ECDEC7C_RS03595 or ECDEC7C_RS11465)) or (ECDEC7C_RS11465 or ECDEC7C_RS03595)

117. 3-hydroxyacyl-CoA dehydrogenase (3-oxooctanoyl-CoA) (HACD3), EC 1.1.1.35
   3-Oxooctanoyl-CoA + H+ + NADH ⇌ (S)-3-Hydroxyoctanoyl-CoA + NAD+  (cytosol)
   Genes: (unknown gene and (ECDEC7C_RS03595 or ECDEC7C_RS11465)) or (ECDEC7C_RS11465 or ECDEC7C_RS03595)

118. 3-hydroxyacyl-CoA dehydratase (3-hydroxyoctanoyl-CoA) (ECOAH3), EC 4.2.1.17
   (S)-3-Hydroxyoctanoyl-CoA ⇌ H2O + trans-Oct-2-enoyl-CoA  (cytosol)
   Genes: ECDEC7C_RS03595 or ECDEC7C_RS11465

119. 3-hydroxyacyl-CoA dehydrogenase (3-oxodecanoyl-CoA) (HACD4), EC 1.1.1.35
   3-Oxodecanoyl-CoA + H+ + NADH ⇌ (S)-3-Hydroxydecanoyl-CoA + NAD+  (cytosol)
   Genes: ((ECDEC7C_RS03595 or ECDEC7C_RS11465) and unknown gene) or (ECDEC7C_RS11465 or ECDEC7C_RS03595)

120. 3-hydroxyacyl-CoA dehydratase (3-hydroxydecanoyl-CoA) (ECOAH4), EC 4.2.1.17
   (S)-3-Hydroxydecanoyl-CoA ⇌ trans-Dec-2-enoyl-CoA + H2O  (cytosol)
   Genes: ECDEC7C_RS03595 or ECDEC7C_RS11465

121. 3-hydroxyacyl-CoA dehydrogenase (3-oxododecanoyl-CoA) (HACD5), EC 1.1.1.35
   3-Oxododecanoyl-CoA + H+ + NADH ⇌ (S)-3-Hydroxydodecanoyl-CoA + NAD+  (cytosol)
   Genes: ((ECDEC7C_RS11465 or ECDEC7C_RS03595) and unknown gene) or (ECDEC7C_RS03595 or ECDEC7C_RS11465)

122. 3-hydroxyacyl-CoA dehydratase (3-hydroxydodecanoyl-CoA) (ECOAH5), EC 4.2.1.17
   (S)-3-Hydroxydodecanoyl-CoA ⇌ trans-Dodec-2-enoyl-CoA + H2O  (cytosol)
   Genes: ECDEC7C_RS11465 or ECDEC7C_RS03595

123. 3-hydroxyacyl-CoA dehydrogenase (3-oxotetradecanoyl-CoA) (HACD6), EC 1.1.1.35
   3-Oxotetradecanoyl-CoA + H+ + NADH ⇌ (S)-3-Hydroxytetradecanoyl-CoA + NAD+  (cytosol)
   Genes: (unknown gene and (ECDEC7C_RS03595 or ECDEC7C_RS11465)) or (ECDEC7C_RS11465 or ECDEC7C_RS03595)

124. 3-hydroxyacyl-CoA dehydratase (3-hydroxytetradecanoyl-CoA) (ECOAH6), EC 4.2.1.17
   (S)-3-Hydroxytetradecanoyl-CoA ⇌ H2O + trans-Tetradec-2-enoyl-CoA  (cytosol)
   Genes: ECDEC7C_RS11465 or ECDEC7C_RS03595

125. 3-hydroxyacyl-CoA dehydrogenase (3-oxohexadecanoyl-CoA) (HACD7), EC 1.1.1.35
   3-oxopalmitoyl-CoA(4-) + H+ + NADH ⇌ (S)-3-Hydroxyhexadecanoyl-CoA + NAD+  (cytosol)
   Genes: (unknown gene and (ECDEC7C_RS11465 or ECDEC7C_RS03595)) or (ECDEC7C_RS11465 or ECDEC7C_RS03595)

126. 3-hydroxyacyl-CoA dehydratase (3-hydroxyhexadecanoyl-CoA) (ECOAH7), EC 4.2.1.17
   (S)-3-Hydroxyhexadecanoyl-CoA ⇌ H2O + trans-Hexadec-2-enoyl-CoA  (cytosol)
   Genes: ECDEC7C_RS11465 or ECDEC7C_RS03595

127. 3-hydroxyadipyl-CoA dehydrogenase (NADH) (HADPCOADH3), EC 1.1.1.35
   (3S)-3-Hydroxyadipyl-CoA + NAD+ → H+ + NADH + 3-Oxoadipyl-CoA  (cytosol)
   Genes: (unknown gene and (ECDEC7C_RS11465 or ECDEC7C_RS03595)) or (ECDEC7C_RS11465 or ECDEC7C_RS03595)

128. Palmitoyl Coenzyme A Hydrolase (RE0578C)
   docosanoylcoa + H2O ⇌ CoA + Behenic acid + H+  (cytosol)
   Genes: WP_000419050.1 or ECDEC7C_RS12410 or WP_000425460.1 or ECDEC7C_RS21915

129. Palmitoyl Coenzyme A Hydrolase (RE0579C), EC 3.1.2.2
   H2O + tetracosanoyl-CoA (n-C24:0CoA) ⇌ CoA + H+ + lignocerate  (cytosol)
   Genes: ECDEC7C_RS21915 or WP_000425460.1 or ECDEC7C_RS12410 or WP_000419050.1

130. RE3237 (RE3237C)
   H2O + nervonyl coenzyme A ⇌ CoA + H+ + nervonate  (cytosol)
   Genes: WP_000425460.1 or ECDEC7C_RS21915 or ECDEC7C_RS12410 or WP_000419050.1

131. RE3238 (RE3238C)
   11-cis-eicosenoyl-CoA + H2O ⇌ Eicosenoic acid + CoA + H+  (cytosol)
   Genes: WP_000419050.1 or ECDEC7C_RS12410 or ECDEC7C_RS21915 or WP_000425460.1

132. RE3239 (RE3239C)
   cis-13-docosenoyl-CoA + H2O ⇌ CoA + docosenoic acid (C22:1) + H+  (cytosol)
   Genes: WP_000419050.1 or ECDEC7C_RS12410 or ECDEC7C_RS21915 or WP_000425460.1